One subsystem of SRR9205690.asm1 (Gibbons-Lab/2021_microbiome_course_data), a genome-scale metabolic model of an organism or community that the file does not name: 8 reactions and 5 genes.
The model file names no subsystems; reactions are grouped by the subsystem or pathway that their identifiers have in BiGG, VMH, KEGG or MetaCyc, so a group may be only a fragment of its pathway.

reaction | equation | compartment | EC | gene rule | PMID
DGTP:pyruvate 2-O-phosphotransferase, cytosol | DGDP + H+ + Phosphoenolpyruvate → DGTP + Pyruvate | cytosol | 2.7.1.40 | k141_15_57 | -
Allantoin transport in via proton symport | Allantoin [extracellular space] + H+ [extracellular space] → Allantoin [cytosol] + H+ [cytosol] | several | - | - | -
AP3S | ADP + ATP + 4 H+ → P1,P3-Bis(5-adenosyl) triphosphate + Diphosphate | cytosol | - | k141_72_160 | -
TPHAP | H2O + P1,P3-Bis(5-adenosyl) triphosphate → ADP + AMP + 5 H+ | cytosol | - | - | -
Deoxyguanosine kinase | ATP + Deoxyguanosine → ADP + DGMP + H+ | cytosol | 2.7.1.113, 2.7.1.145, 2.7.1.74 | k141_15_38 or k141_68_162 | -
GDPDPKE | ATP + GTP + 6 H+ → AMP + PppGpp | cytosol | - | k141_68_196 | -
PPGPPDPE | H2O + PppGpp → GTP + 7 H+ + Diphosphate | cytosol | - | k141_68_196 | -
DATP:pyruvate O2-phosphotransferase Purine metabolism EC:2.7.1.40 | DADP + H+ + Phosphoenolpyruvate → DATP + Pyruvate | cytosol | 2.7.1.40 | k141_15_57 | -

Genes: k141_15_57, k141_72_160, k141_15_38, k141_68_162, k141_68_196

Subsystem: Purine metabolism